Reactions with no subsystem in Clostridium sp. CAG:417
Subsystem of 1262804.0 (lanl/friendlyNets), a genome-scale metabolic model of Clostridium sp. CAG:417. It holds 173 reactions and 126 genes.

reaction | equation | compartment | EC | gene rule | PMID
FACOAL160(ISO) | ATP + CoA + fa6 → PPi + AMP + fa6coa | cytosol | 6.2.1.3 | CDC61161.1 or CDC60708.1 | -
isohexadecanoyl-1-acylglycerol-3-phosphate O-acyltransferase | 1-isohexadecanoyl-sn-glycerol 3-phosphate + fa6coa → CoA + H+ + 1,2-diisohexadecanoyl-sn-glycerol 3-phosphate | cytosol | 2.3.1.51 | CDC60709.1 | -
isohexadecanoyl-phosphatidate cytidylyltransferase | CTP + 1,2-diisohexadecanoyl-sn-glycerol 3-phosphate → CDP-1,2-diisohexadecanoylglycerol + PPi + H+ | cytosol | 2.7.7.41 | CDC61907.1 | -
isohexadecanoyl-CDPdiacylglycerol:sn-glycerol-3-phosphate 3-phosphatidyltransferase | Glycerol-3-phosphate + CDP-1,2-diisohexadecanoylglycerol ⇌ Diisohexadecanoylphosphatidylglycerophosphate + CMP | cytosol | 2.7.8.5 | CDC61954.1 | -
DNA replication | → DNA replication | cytosol | - | (CDC60836.1 and CDC62275.1 and CDC62214.1 and CDC61593.1 and CDC60942.1 and CDC61570.1 and (CDC60769.1 or CDC62283.1 or CDC61351.1) and CDC61904.1 and CDC62285.1 and CDC61569.1 and CDC62277.1 and CDC61158.1 and CDC62296.1 and CDC62289.1) or CDC61230.1 or CDC61800.1 | -
biomass | 0.00719528 S-Adenosyl-L-methionine + 0.00719528 Siroheme + 0.00719528 Calomide + 0.00719528 Mn2+ + 0.00719528 FAD + 0.0544956 L-Tryptophan + 0.0251172 Phosphatidylglycerol dioctadecanoyl + 0.00719528 Sulfate + 0.00309563 Stearoyllipoteichoic acid (n=24), linked, glucose substituted + 0.0251172 phosphatidylethanolamine dioctadecanoyl + 0.00719528 Fe2+ + 0.00719528 BIOT + 0.00719528 Heme + 0.00719528 Putrescine + 0.0251172 Stearoylcardiolipin (B. subtilis) + 0.00719528 Spermidine + 0.00309563 tcam + 0.00719528 FMN + 0.00719528 Ca2+ + 0.00719528 K+ + 0.00719528 GSH + 0.00719528 Zn2+ + 0.00719528 Menaquinone 8 + 0.307716 L-Valine + 0.00309563 Stearoyllipoteichoic acid (n=24), linked, D-alanine substituted + 0.00719528 Cl- + 0.00719528 Riboflavin + 0.270429 L-Isoleucine + 0.00719528 5-Methyltetrahydrofolate + 0.323695 L-Lysine + 0.00719528 Ubiquinone-8 + 0.00719528 Co2+ + 0.00719528 Pyridoxal phosphate + 0.00719528 2-Demethylmenaquinone 8 + 0.0116907 dGTP + 0.409331 Glycine + 0.176189 L-Phenylalanine + RNA transcription + Protein biosynthesis + 0.161028 L-Proline + 0.00719528 Tetrahydrofolate + 0.0151845 TTP + 0.0424026 GTP + 0.00309563 glycerol teichoic acid (n=45), linked, unsubstituted + 0.11104 L-Tyrosine + 0.186842 L-Threonine + 0.00309563 Stearoyllipoteichoic acid (n=24), linked, unsubstituted + 0.267561 L-Alanine + 0.0261242 CTP + 0.261005 L-Glutamine + 41.2914 ATP + 0.00719528 NADP + 0.056954 L-Cysteine + 0.193398 L-Arginine + 0.34746 L-Leucine + 0.00719528 UDP-N-acetylglucosamine + 0.00719528 CoA + 0.00719528 ACP + 0.00309563 Stearoyllipoteichoic acid (n=24), linked, N-acetyl-D-glucosamine + 0.148326 L-Aspartate + 0.00719528 TPP + 0.00309563 glycerol teichoic acid (n=45), linked, D-ala substituted + 0.00719528 Mg + 0.00309563 Bactoprenyl diphosphate + 0.00719528 NAD + DNA replication + 0.261005 L-Glutamate + 0.00309563 Peptidoglycan polymer (n subunits) + 0.0151845 dATP + 0.216753 L-Serine + 0.148326 L-Asparagine + 41.257 H+ + 0.0819482 L-Histidine + 0.113498 L-Methionine + 0.0116907 dCTP + 0.0282247 UTP + 0.00719528 fe3 + 0.00719528 10-Formyltetrahydrofolate + 0.00309563 glycerol teichoic acid (n=45), linked, glucose substituted + 0.00719528 Cu2+ → 0.00719528 Cobinamide + 0.00719528 apo-ACP + 0.00719528 Dimethylbenzimidazole + Biomass + 41.2498 Phosphate + 41.257 ADP + 0.0123825 Peptidoglycan polymer (n-1 subunits) + 45.354 H2O + 0.184897 PPi | cytosol | - | - | -
Teichoic acid (glucose substituted) export | Prenol-45n teichoic acid-glucose substituted + Peptidoglycan polymer (n-1 subunits) ⇌ glycerol teichoic acid (n=45), linked, glucose substituted + H+ + Undecaprenylphosphate | cytosol | 3.6.3.40 | CDC61553.1 | -
Teichoic acid (unsubstituted) export | Prenol-45n teichoic acid + Peptidoglycan polymer (n-1 subunits) ⇌ glycerol teichoic acid (n=45), linked, unsubstituted + H+ + Undecaprenylphosphate | cytosol | 3.6.3.40 | CDC61553.1 | -
Teichoic acid (D-alanine substituted) export | Prenol-45n teichoic acid-alanine substituted + Peptidoglycan polymer (n-1 subunits) ⇌ glycerol teichoic acid (n=45), linked, D-ala substituted + H+ + Undecaprenylphosphate | cytosol | 3.6.3.40 | CDC61553.1 | -
Peptidoglycan subunit synthesis | Undecaprenyl-diphospho-N-acetylmuramoyl--N-acetylglucosamine-L-ala-D-glu-meso-2-6-diaminopimeloyl-D-ala-D-ala + Peptidoglycan polymer (n-1 subunits) ⇌ Bactoprenyl diphosphate + Peptidoglycan polymer (n subunits) | cytosol | - | CDC61958.1 or CDC62200.1 | -
aminopeptidase | gly-asp-L + H2O ⇌ Glycine + L-Aspartate | cytosol | 3.4.13.18 | CDC62077.1 | -
Gly-Phe aminopeptidase | Gly-Phe + H2O ⇌ L-Phenylalanine + Glycine | cytosol | 3.4.11.2 | CDC62077.1 | -
aminopeptidase | L-alanylglycine + H2O ⇌ L-Alanine + Glycine | cytosol | 3.4.13.18 | CDC62077.1 | -
Gly-Try aminopeptidase | Gly-Tyr + H2O ⇌ L-Tyrosine + Glycine | cytosol | 3.4.11.2 | CDC62077.1 | -
aminopeptidase | Gly-Gln + H2O ⇌ L-Glutamine + Glycine | cytosol | 3.4.13.18 | CDC62077.1 | -
Gly-Cys aminopeptidase | Gly-Cys + H2O ⇌ L-Cysteine + Glycine | cytosol | 3.4.11.2 | CDC62077.1 | -
methionyl aminopeptidase | gly-glu-L + H2O ⇌ L-Glutamate + Glycine | cytosol | - | CDC62077.1 | -
methionyl aminopeptidase | ala-L-glu-L + H2O ⇌ L-Glutamate + L-Alanine | cytosol | - | CDC62077.1 | -
methionyl aminopeptidase | ala-L-Thr-L + H2O ⇌ L-Threonine + L-Alanine | cytosol | - | CDC62077.1 | -
aminopeptidase | Ala-Gln + H2O ⇌ L-Alanine + L-Glutamine | cytosol | 3.4.13.18 | CDC62077.1 | -
aminopeptidase | ala-L-asp-L + H2O ⇌ L-Alanine + L-Aspartate | cytosol | 3.4.13.18 | CDC62077.1 | -
aminopeptidase | Ala-His + H2O ⇌ L-Histidine + L-Alanine | cytosol | 3.4.13.18 | CDC62077.1 | -
methionyl aminopeptidase | met-L-ala-L + H2O + H+ ⇌ L-Alanine + L-Methionine | cytosol | - | CDC62077.1 | -
aminopeptidase | Gly-Met + H2O ⇌ L-Methionine + Glycine | cytosol | 3.4.13.18 | CDC62077.1 | -
Gly-Leu aminopeptidase | Gly-Leu + H2O ⇌ Glycine + L-Leucine | cytosol | 3.4.11.2 | CDC62077.1 | -
methionyl aminopeptidase | gly-asn-L + H2O ⇌ L-Asparagine + Glycine | cytosol | - | CDC62077.1 | -
1-tetradecanoyl-sn-glycerol 3-phosphate O-acyltransferase (n-C14:0) | Myristoyl-ACP + 1-tetradecanoyl-sn-glycerol 3-phosphate + H+ → ACP + 1,2-ditetradecanoyl-sn-glycerol 3-phosphate | cytosol | 2.3.1.51 | CDC60709.1 | -
CDP-diacylglycerol synthetase (n-C14:0) | CTP + 1,2-ditetradecanoyl-sn-glycerol 3-phosphate → PPi + H+ + CDP-1,2-ditetradecanoylglycerol | cytosol | 2.7.7.41 | CDC61907.1 | -
Phosphatidylglycerol synthase (n-C14:0) | CDP-1,2-ditetradecanoylglycerol + Glycerol-3-phosphate ⇌ Phosphatidylglycerophosphate ditetradecanoyl + CMP | cytosol | 2.7.8.5 | CDC61954.1 | -
Lactose galactohydrolase | LACT + H2O ⇌ Galactose + D-Glucose | cytosol | 3.2.1.108, 3.2.1.23 | CDC61801.1 | -
Maltodextrin glucosidase (maltopentaose) | Maltopentaose + H2O ⇌ Maltotetraose + D-Glucose | cytosol | - | CDC62000.1 | -
Maltodextrin glucosidase (maltohexaose) | Maltohexaose + H2O ⇌ D-Glucose + Maltopentaose | cytosol | - | CDC62000.1 | -
Maltodextrin glucosidase (maltotetraose) | D-Glucose + Amylotriose → H2O + Maltotetraose | cytosol | - | - | -
alpha-amylase | Maltopentaose → Amylose | cytosol | - | - | -
1,4-alpha-glucan branching enzyme | Amylose → Glycogen | cytosol | 2.4.1.18 | - | -
glucan 1,4-alpha-glucosidase | H2O + Glycogen → D-Glucose + glycogen(n-1) | cytosol | - | - | -
glycogen synthase (UDPGlc) | UDP + Glycogen → UDP-glucose + glycogen(n-1) | cytosol | - | - | -
TECA4S | 30 UDP-N-acetyl-D-galactosamine + H2O + 30 UDP-glucose → 30 UDP + 30 H+ + 30 UMP + tcam | cytosol | - | - | -
stearoyl-UDP-glucosyltransferase (monoglucosyl) | UDP-glucose + 1,2-Diacyl-sn-glycerol dioctadecanoyl → Monoglucosyl-1,2 distearoylglycerol + UDP | cytosol | - | - | -
stearoyl-UDP-glucosyltransferase (diglucosyl) | UDP-glucose + Monoglucosyl-1,2 distearoylglycerol → UDP + Diglucosyl-1,2 distearoylglycerol | cytosol | - | - | -
stearoyl-lipoteichoic acid synthesis (n=24), linked, unsubstituted | 24 CDPglycerol + Diglucosyl-1,2 distearoylglycerol → 24 CMP + 24 H+ + Stearoyllipoteichoic acid (n=24), linked, unsubstituted | cytosol | 2.7.8.12 | - | -
stearoyl-lipoteichoic acid synthesis (n=24), linked, N-acetylglucosamine substituted | Stearoyllipoteichoic acid (n=24), linked, unsubstituted + 24 UDP-N-acetylglucosamine ⇌ Stearoyllipoteichoic acid (n=24), linked, N-acetyl-D-glucosamine + 24 UDP | cytosol | 2.7.8.- | CDC62175.1 | -
stearoyl-lipoteichoic acid synthesis (n=24), linked, glucose substituted | 24 UDP-glucose + Stearoyllipoteichoic acid (n=24), linked, unsubstituted → 24 UDP + Stearoyllipoteichoic acid (n=24), linked, glucose substituted | cytosol | 2.4.1.52 | - | -
stearoyl-lipoteichoic acid synthesis (n=24), unlinked, D-alanine substituted | 24 ATP + 24 D-Alanine + Stearoyllipoteichoic acid (n=24), linked, unsubstituted → 24 PPi + 24 AMP + 48 H+ + Stearoyllipoteichoic acid (n=24), linked, D-alanine substituted | cytosol | - | - | -
Poly(glycerol-phosphate) alpha-glucosyltransferase | 45 UDP-glucose + Prenol-45n teichoic acid → 45 UDP + Prenol-45n teichoic acid-glucose substituted | cytosol | 2.4.1.52 | - | -
1,4-alpha-glucan-branching enzyme | Phosphate + Glycogen → Glucose-1-phosphate + glycogen(n-1) | cytosol | - | - | -
D-Glucose-1-phosphate:riboflavin 5'-phosphotransferase | Glucose-1-phosphate + Riboflavin → D-Glucose + FMN | cytosol | 2.7.1.42 | - | -
alpha-D-Glucose-1-phosphate:alpha-D-glucose-1-phosphate 4-alpha-D-glucosyltransferase (dephosphorylating) | H2O + 2 Glucose-1-phosphate → 2 Phosphate + Maltose | cytosol | 2.4.1.139 | - | -
diacylglycerol kinase (n-C14:1) | 1,2-Diacyl-sn-glycerol ditetradec-7-enoyl + ATP → 1,2-ditetradec-7-enoyl-sn-glycerol 3-phosphate + ADP | cytosol | 2.7.1.107 | CDC61962.1 | -
CDP-diacylglycerol synthetase (n-C14:1) | CTP + 1,2-ditetradec-7-enoyl-sn-glycerol 3-phosphate → CDP-1,2-ditetradec-7-enoylglycerol + PPi + H+ | cytosol | 2.7.7.41 | CDC61907.1 | -
Phosphatidylglycerol synthase (n-C14:1) | Glycerol-3-phosphate + CDP-1,2-ditetradec-7-enoylglycerol ⇌ Phosphatidylglycerophosphate ditetradec-7-enoyl + CMP | cytosol | 2.7.8.5 | CDC61954.1 | -
anteisoheptadecanoyl-Diacylglycerol kinase | 1,2-Dianteisoheptadecanoyl-sn-glycerol + ATP ⇌ 1,2-dianteisoheptadecanoyl-sn-glycerol 3-phosphate + ADP | cytosol | 2.7.1.107 | CDC61962.1 | -
anteisoheptadecanoyl-phosphatidate cytidylyltransferase | CTP + 1,2-dianteisoheptadecanoyl-sn-glycerol 3-phosphate → CDP-1,2-dianteisoheptadecanoylglycerol + PPi + H+ | cytosol | 2.7.7.41 | CDC61907.1 | -
anteisoheptadecanoyl-CDPdiacylglycerol:sn-glycerol-3-phosphate 3-phosphatidyltransferase | Glycerol-3-phosphate + CDP-1,2-dianteisoheptadecanoylglycerol ⇌ Dianteisoheptadecanoylphosphatidylglycerophosphate + CMP | cytosol | 2.7.8.5 | CDC61954.1 | -
Glycerophosphodiester phosphodiesterase (Glycerophosphoglycerol) | Glycerophosphoglycerol + H2O → Glycerol + H+ + Glycerol-3-phosphate | cytosol | 3.1.4.46 | CDC61873.1 | -
isopentadecanoyl-CDPdiacylglycerol:sn-glycerol-3-phosphate 3-phosphatidyltransferase | Glycerol-3-phosphate + CDP-1,2-diisopentadecanoylglycerol ⇌ Diisopentadecanoylphosphatidylglycerophosphate + CMP | cytosol | 2.7.8.5 | CDC61954.1 | -
anteisopentadecanoyl-CDPdiacylglycerol:sn-glycerol-3-phosphate 3-phosphatidyltransferase | CDP-1,2-dianteisopentadecanoylglycerol + Glycerol-3-phosphate ⇌ Dianteisopentadecanoylphosphatidylglycerophosphate + CMP | cytosol | 2.7.8.5 | CDC61954.1 | -
Phosphatidylglycerol synthase (n-C16:0) | CDP-1,2-dihexadecanoylglycerol + Glycerol-3-phosphate ⇌ Phosphatidylglycerophosphate dihexadecanoyl + CMP | cytosol | 2.7.8.5 | CDC61954.1 | -
Phosphatidylglycerol synthase (n-C18:1) | CDP-1,2-dioctadec-11-enoylglycerol + Glycerol-3-phosphate ⇌ Phosphatidylglycerophosphate dioctadec-11-enoyl + CMP | cytosol | 2.7.8.5 | CDC61954.1 | -
Phosphatidylglycerol synthase (n-C18:0) | Glycerol-3-phosphate + CDP-1,2-dioctadecanoylglycerol ⇌ Phosphatidylglycerophosphate dioctadecanoyl + CMP | cytosol | 2.7.8.5 | CDC61954.1 | -
phosphatidylglycerol phosphate phosphatase (n-C18:0) | H2O + Phosphatidylglycerophosphate dioctadecanoyl → Phosphate + H+ + Phosphatidylglycerol dioctadecanoyl | cytosol | 3.1.3.27 | - | -
stearoyl-cardiolipin synthase | 2 Phosphatidylglycerol dioctadecanoyl → Glycerol + Stearoylcardiolipin (B. subtilis) | cytosol | - | - | -
Glycerophosphodiester phosphodiesterase (Glycerophosphoserine) | Glycerophosphoserine + H2O ⇌ L-Serine + H+ + Glycerol-3-phosphate | cytosol | 3.1.4.46 | CDC61873.1 | -
Phosphatidylserine syntase (n-C18:0) | L-Serine + CDP-1,2-dioctadecanoylglycerol → CMP + 2 H+ + phosphatidylserine dioctadecanoyl | cytosol | 2.7.8.8 | - | -
Phosphatidylserine decarboxylase (n-C18:0) | phosphatidylserine dioctadecanoyl + 2 H+ → CO2 + phosphatidylethanolamine dioctadecanoyl | cytosol | 4.1.1.65 | - | -
isoheptadecanoyl-CDPdiacylglycerol:sn-glycerol-3-phosphate 3-phosphatidyltransferase | CDP-1,2-diisoheptadecanoylglycerol + Glycerol-3-phosphate ⇌ Diisoheptadecanoylphosphatidylglycerophosphate + CMP | cytosol | 2.7.8.5 | CDC61954.1 | -
isotetradecanoyl-CDPdiacylglycerol:sn-glycerol-3-phosphate 3-phosphatidyltransferase | Glycerol-3-phosphate + CDP-1,2-diisotetradecanoylglycerol ⇌ Diisotetradecanoylphosphatidylglycerophosphate + CMP | cytosol | 2.7.8.5 | CDC61954.1 | -
Phosphatidylglycerol synthase (n-C12:0) | Glycerol-3-phosphate + CDP-1,2-didodecanoylglycerol ⇌ Phosphatidylglycerophosphate didodecanoyl + CMP | cytosol | 2.7.8.5 | CDC61954.1 | -
Phosphatidylglycerol synthase (n-C16:1) | Glycerol-3-phosphate + CDP-1,2-dihexadec-9-enoylglycerol ⇌ Phosphatidylglycerophosphate dihexadec-9-enoyl + CMP | cytosol | 2.7.8.5 | CDC61954.1 | -
13-methyl-3-oxo-tetra-decanoyl-ACP:NADP+ oxidoreductase | NADPH + 13-methyl-3-oxo-tetra-decanoyl-ACP + H+ ⇌ NADP + 13-methyl-3-hydroxy-tetra-decanoyl-ACP | cytosol | 1.1.1.0 | CDC61009.1 | -
8-methyl-3-oxo-nonanoyl-ACP:NADP+ oxidoreductase | 8-methyl-3-oxo-nonanoyl-ACP + NADPH + H+ ⇌ 8-methyl-3-hydroxy-nonanoyl-ACP + NADP | cytosol | 1.1.1.0 | CDC61009.1 | -
palmitoyl-lipoteichoic acid synthesis (n=24), linked, N-acetylglucosamine substituted | Palmitoyllipoteichoic acid (n=24), linked, unsubstituted + 24 UDP-N-acetylglucosamine ⇌ Palmitoyllipoteichoic acid (n=24), linked, N-acetyl-D-glucosamine + 24 UDP | cytosol | 2.7.8.- | CDC62175.1 | -
methionyl aminopeptidase | gly-pro-L + H2O → L-Proline + Glycine | cytosol | - | CDC62077.1 | -
FACOAL150(anteiso) | fa4 + ATP + CoA → fa4coa + PPi + AMP | cytosol | 6.2.1.3 | CDC61161.1 or CDC60708.1 | -
anteisopentadecanoyl-1-acylglycerol-3-phosphate O-acyltransferase | 1-anteisopentadecanoyl-sn-glycerol 3-phosphate + fa4coa → CoA + H+ + 1,2-dianteisopentadecanoyl-sn-glycerol 3-phosphate | cytosol | 2.3.1.51 | CDC60709.1 | -
anteisopentadecanoyl-phosphatidate cytidylyltransferase | 1,2-dianteisopentadecanoyl-sn-glycerol 3-phosphate + CTP → PPi + H+ + CDP-1,2-dianteisopentadecanoylglycerol | cytosol | 2.7.7.41 | CDC61907.1 | -
anteisopentadecanoyl-Diacylglycerol kinase | 1,2-Dianteisopentadecanoyl-sn-glycerol + ATP ⇌ ADP + 1,2-dianteisopentadecanoyl-sn-glycerol 3-phosphate | cytosol | 2.7.1.107 | CDC61962.1 | -
3-Hydroxyoctodecanoyl-ACP:NADP+ oxidoreductase | 3-Oxooctodecanoyl-ACP + NADPH + H+ ⇌ 3-Hydroxyoctodecanoyl-ACP + NADP | cytosol | 1.1.1.0 | CDC61009.1 | -
1-tetradecanoyl-sn-glycerol 3-phosphate O-acyltransferase (n-C12:0) | Dodecanoyl-ACP + 1-dodecanoyl-sn-glycerol 3-phosphate + H+ → 1,2-didodecanoyl-sn-glycerol 3-phosphate + ACP | cytosol | 2.3.1.51 | CDC60709.1 | -
CDP-diacylglycerol synthetase (n-C12:0) | CTP + 1,2-didodecanoyl-sn-glycerol 3-phosphate → CDP-1,2-didodecanoylglycerol + PPi + H+ | cytosol | 2.7.7.41 | CDC61907.1 | -
pyruvate ferredoxin oxidoreductase | CO2 + Acetyl-CoA + Reducedferredoxin + H+ ⇌ Oxidizedferredoxin + CoA + Pyruvate | cytosol | 1.2.7.1 | CDC61615.1 | -
UTP:pyruvate 2-O-phosphotransferase | UTP + Pyruvate → UDP + Phosphoenolpyruvate + H+ | cytosol | 2.7.1.40 | CDC60794.1 | -
CTP:pyruvate 2-O-phosphotransferase | Pyruvate + CTP → CDP + Phosphoenolpyruvate + H+ | cytosol | 2.7.1.40 | CDC60794.1 | -
2-Acetolactate pyruvate-lyase (carboxylating) | Pyruvate + 2-Hydroxyethyl-ThPP → ALCTT + TPP | cytosol | 2.2.1.6 | - | -
(S)-2-Aceto-2-hydroxybutanoate pyruvate-lyase (carboxylating) | 2-Oxobutyrate + 2-Hydroxyethyl-ThPP ⇌ TPP + 2-Aceto-2-hydroxybutanoate | cytosol | 2.2.1.6 | CDC61532.1 | -
pyruvate carboxylase | H2O + ATP + CO2 + Pyruvate → ADP + Phosphate + Oxaloacetate + 2 H+ | cytosol | - | - | -
isopentadecanoyl-Diacylglycerol kinase | 1,2-Diisopentadecanoyl-sn-glycerol + ATP ⇌ 1,2-diisopentadecanoyl-sn-glycerol 3-phosphate + ADP | cytosol | 2.7.1.107 | CDC61962.1 | -
isopentadecanoyl-phosphatidate cytidylyltransferase | CTP + 1,2-diisopentadecanoyl-sn-glycerol 3-phosphate → PPi + H+ + CDP-1,2-diisopentadecanoylglycerol | cytosol | 2.7.7.41 | CDC61907.1 | -
anteisopentadecanoyl-lipoteichoic acid synthesis (n=24), linked, N-acetylglucosamine substituted | Anteisopentadecanoyllipoteichoic acid (n=24), linked, unsubstituted + 24 UDP-N-acetylglucosamine ⇌ Anteisopentadecanoyllipoteichoic acid (n=24), linked, N-acetyl-D-glucosamine + 24 UDP | cytosol | 2.7.8.- | CDC62175.1 | -
stearoyl-1-acylglycerol-3-phosphate O-acyltransferase | strcoa + 1-octadecanoyl-sn-glycerol 3-phosphate + H+ → 1,2-dioctadecanoyl-sn-glycerol 3-phosphate + CoA | cytosol | 2.3.1.51 | CDC60709.1 | -
CDP-diacylglycerol synthetase (n-C18:0) | CTP + 1,2-dioctadecanoyl-sn-glycerol 3-phosphate → CDP-1,2-dioctadecanoylglycerol + PPi + H+ | cytosol | 2.7.7.41 | CDC61907.1 | -
diacylglycerol kinase (n-C18:1) | 1,2-Diacyl-sn-glycerol dioctadec-11-enoyl + ATP ⇌ 1,2-dioctadec-11-enoyl-sn-glycerol 3-phosphate + ADP | cytosol | 2.7.1.107 | CDC61962.1 | -
CDP-diacylglycerol synthetase (n-C18:1) | CTP + 1,2-dioctadec-11-enoyl-sn-glycerol 3-phosphate → PPi + H+ + CDP-1,2-dioctadec-11-enoylglycerol | cytosol | 2.7.7.41 | CDC61907.1 | -
diacylglycerol kinase (n-C16:0) | 1,2-Diacyl-sn-glycerol dihexadecanoyl + ATP → 1,2-dihexadecanoyl-sn-glycerol 3-phosphate + ADP | cytosol | 2.7.1.107 | CDC61962.1 | -
CDP-diacylglycerol synthetase (n-C16:0) | CTP + 1,2-dihexadecanoyl-sn-glycerol 3-phosphate → PPi + H+ + CDP-1,2-dihexadecanoylglycerol | cytosol | 2.7.7.41 | CDC61907.1 | -
4-methyl-3-oxo-pentanoyl-ACP:NADP+ oxidoreductase | 4-methyl-3-oxo-pentanoyl-ACP + NADPH + H+ ⇌ 4-methyl-3-hydroxy-pentanoyl-ACP + NADP | cytosol | 1.1.1.0 | CDC61009.1 | -
10-methyl-3-oxo-undecanoyl-ACP:NADP+ oxidoreductase | 10-methyl-3-oxo-undecanoyl-ACP + NADPH + H+ ⇌ 10-methyl-3-hydroxy-undecanoyl-ACP + NADP | cytosol | 1.1.1.0 | CDC61009.1 | -
5-methyl-3-oxo-hexanoyl-ACP:NADP+ oxidoreductase | 5-methyl-3-oxo-hexanoyl-ACP + NADPH + H+ ⇌ 5-methyl-3-hydroxy-hexanoyl-ACP + NADP | cytosol | 1.1.1.0 | CDC61009.1 | -
guanylate kinase (GMP:dATP) | GMP + H+ + dATP ⇌ GDP + dADP | cytosol | - | CDC60791.1 | -
RNA transcription | → RNA transcription | cytosol | - | (CDC62366.1 or CDC62365.1) and CDC62272.1 and CDC61780.1 and (CDC61231.1 or CDC60714.1) and CDC62072.1 and (CDC62366.1 or CDC62365.1) and CDC61620.1 | -
1-hexadecanoyl-sn-glycerol 3-phosphate O-acyltransferase (n-C16:0) | Palmitoyl-ACP + 1-hexadecanoyl-sn-glycerol 3-phosphate + H+ → ACP + 1,2-dihexadecanoyl-sn-glycerol 3-phosphate | cytosol | 2.3.1.51 | CDC60709.1 | -
murein D,D-carboxypeptidase (murein5p4p) (periplasm) | two linked disacharide pentapeptide and tetrapeptide murein units (uncrosslinked, middle of chain) + H2O ⇌ D-Alanine + two linked disacharide tetrapeptide murein units (uncrosslinked, middle of chain) | cytosol | 3.4.16.4 | CDC61682.1 or CDC61560.1 or CDC61543.1 or CDC61691.1 or CDC62001.1 or CDC61708.1 or CDC61544.1 | -
UDP-N-acetylmuramoyl-L-alanyl-D-gamma-glutamyl-meso-2,6-diaminopimelate-D-alanine L,D-carboxypeptidase | UDP-N-acetylmuramoyl-L-alanyl-D-gamma-glutamyl-meso-2,6-diaminopimelate-D-alanine + H2O ⇌ UDP-N-acetylmuramoyl-L-alanyl-D-gamma-glutamyl-meso-2-6-diaminopimelate + D-Alanine | cytosol | - | CDC60880.1 | -
murein D,D-carboxypeptidase (murein5px4p) (periplasm) | two disacharide linked murein units, pentapeptide crosslinked tetrapeptide (A2pm->D-ala) (middle of chain) + H2O ⇌ D-Alanine + two disacharide linked murein units, tetrapeptide corsslinked tetrapeptide (A2pm->D-ala) (middle of chain) | cytosol | 3.4.16.4 | CDC61682.1 or CDC61560.1 or CDC61543.1 or CDC61691.1 or CDC62001.1 or CDC61708.1 or CDC61544.1 | -
D-alanine-poly(phosphoribitol) ligase | 45 ATP + 45 D-Alanine + Prenol-45n teichoic acid → 45 PPi + 45 AMP + 90 H+ + Prenol-45n teichoic acid-alanine substituted | cytosol | 6.1.1.13 | - | -
murein D,D-endopeptidase (murein4px4p) (periplasm) | two disacharide linked murein units, tetrapeptide corsslinked tetrapeptide (A2pm->D-ala) (middle of chain) + H2O ⇌ two linked disacharide tetrapeptide murein units (uncrosslinked, middle of chain) | cytosol | - | CDC61682.1 or CDC61560.1 or CDC61543.1 or CDC61691.1 or CDC62001.1 or CDC61708.1 or CDC61544.1 | -
7-methyl-3-oxo-octanoyl-ACP:NADP+ oxidoreductase | 7-methyl-3-oxo-octanoyl-ACP + NADPH + H+ ⇌ 7-methyl-3-hydroxy-octanoyl-ACP + NADP | cytosol | 1.1.1.0 | CDC61009.1 | -
aldehyde dehydrogenase (aminoacetaldehyde, NAD) | Aminoacetaldehyde + H2O + NAD → NADH + Glycine + 2 H+ | cytosol | - | CDC61508.1 | -
aminopeptidase | Ala-Leu + H2O → L-Leucine + L-Alanine | cytosol | 3.4.13.18 | CDC62077.1 | -
FACOAL170(anteiso) | fa12 + ATP + CoA → fa12coa + PPi + AMP | cytosol | 6.2.1.3 | CDC61161.1 or CDC60708.1 | -
anteisoheptadecanoyl-1-acylglycerol-3-phosphate O-acyltransferase | 1-anteisoheptadecanoyl-sn-glycerol 3-phosphate + fa12coa → CoA + H+ + 1,2-dianteisoheptadecanoyl-sn-glycerol 3-phosphate | cytosol | 2.3.1.51 | CDC60709.1 | -
Protein biosynthesis | → Protein biosynthesis | cytosol | - | (CDC60780.1 and CDC62338.1 and CDC62307.1 and CDC62213.1 and CDC62342.1 and CDC62351.1 and CDC62097.1 and CDC61169.1 and CDC62082.1 and CDC61218.1 and CDC62087.1 and CDC61217.1 and CDC60950.1 and CDC62074.1 and CDC62063.1 and (CDC60779.1 or CDC61673.1) and CDC62093.1 and CDC60786.1 and CDC62096.1 and CDC62105.1 and (CDC61585.1 or CDC61669.1) and CDC62064.1 and CDC62103.1 and CDC60858.1 and CDC61986.1 and CDC61122.1 and CDC62090.1 and (CDC61671.1 or CDC61586.1) and CDC62273.1 and CDC62211.1 and CDC61664.1 and CDC62099.1 and CDC61584.1 and CDC62088.1 and CDC60931.1 and CDC62080.1 and CDC62252.1 and CDC62101.1 and CDC61998.1 and CDC61334.1 and CDC62094.1 and CDC61899.1 and CDC61269.1 and CDC62091.1 and CDC61911.1 and CDC62350.1 and CDC62084.1 and CDC62085.1 and CDC62075.1 and CDC62370.1 and CDC61023.1 and CDC60865.1 and CDC62081.1 and CDC62070.1 and CDC61983.1 and CDC60934.1 and CDC62185.1 and CDC62369.1 and CDC61021.1 and CDC62073.1 and CDC62095.1 and CDC61582.1 and CDC62092.1 and CDC61167.1 and CDC62089.1) or CDC62331.1 or CDC62349.1 | -
14-methyl-3-oxo-pentadecanoyl-ACP:NADP+ oxidoreductase | 14-methyl-3-oxo-pentadecanoyl-ACP + NADPH + H+ ⇌ 14-methyl-3-hydroxy-pentadecanoyl-ACP + NADP | cytosol | 1.1.1.0 | CDC61009.1 | -
6-methyl-3-oxo-octanoyl-ACP:NADP+ oxidoreductase | 6-methyl-3-oxo-octanoyl-ACP + NADPH + H+ ⇌ 6-methyl-3-hydroxy-octanoyl-ACP + NADP | cytosol | 1.1.1.0 | CDC61009.1 | -
aldehyde dehydrogenase (glyoxylate, NAD) | Glyoxalate + H2O + NAD ⇌ Oxalate + NADH + 2 H+ | cytosol | - | CDC61508.1 | -
1-tetradec-7-enoyl-sn-glycerol 3-phosphate O-acyltransferase (n-C14:1) | Tetradecenoyl-ACP + 1-tetradec-7-enoyl-sn-glycerol 3-phosphate + H+ → ACP + 1,2-ditetradec-7-enoyl-sn-glycerol 3-phosphate | cytosol | 2.3.1.51 | CDC60709.1 | -
12-methyl-3-oxo-tetra-decanoyl-ACP:NADP+ oxidoreductase | 12-methyl-3-oxo-tetra-decanoyl-ACP + NADPH + H+ ⇌ 12-methyl-3-hydroxy-tetra-decanoyl-ACP + NADP | cytosol | 1.1.1.0 | CDC61009.1 | -
isohexadecanoyl-Diacylglycerol kinase | 1,2-Diisohexadecanoyl-sn-glycerol + ATP → ADP + 1,2-diisohexadecanoyl-sn-glycerol 3-phosphate | cytosol | 2.7.1.107 | CDC61962.1 | -
diacylglycerol kinase (n-C18:0) | 1,2-Diacyl-sn-glycerol dioctadecanoyl + ATP → ADP + 1,2-dioctadecanoyl-sn-glycerol 3-phosphate | cytosol | 2.7.1.107 | CDC61962.1 | -
14-methyl-3-oxo-hexa-decanoyl-ACP:NADP+ oxidoreductase | 14-methyl-3-oxo-hexa-decanoyl-ACP + NADPH + H+ ⇌ 14-methyl-3-hydroxy-hexa-decanoyl-ACP + NADP | cytosol | 1.1.1.0 | CDC61009.1 | -
fatty-acid--CoA ligase (hexadecenoate), peroxisomal | hexadecenoate + ATP + CoA → Hexadecenoyl-CoA + PPi + AMP | cytosol | - | CDC61161.1 or CDC60708.1 | -
11-methyl-3-oxo-dodecanoyl-ACP:NADP+ oxidoreductase | 11-methyl-3-oxo-dodecanoyl-ACP + NADPH + H+ ⇌ 11-methyl-3-hydroxy-dodecanoyl-ACP + NADP | cytosol | 1.1.1.0 | CDC61009.1 | -
15-methyl-3-oxo-hexa-decanoyl-ACP:NADP+ oxidoreductase | 15-methyl-3-oxo-hexa-decanoyl-ACP + NADPH + H+ ⇌ 15-methyl-3-hydroxy-hexa-decanoyl-ACP + NADP | cytosol | 1.1.1.0 | CDC61009.1 | -
1-octadec-7-enoyl-sn-glycerol 3-phosphate O-acyltransferase (n-C18:1) | Octadecenoyl-ACP + 1-octadec-11-enoyl-sn-glycerol 3-phosphate + H+ → ACP + 1,2-dioctadec-11-enoyl-sn-glycerol 3-phosphate | cytosol | 2.3.1.51 | CDC60709.1 | -
isoheptadecanoyl-Diacylglycerol kinase | 1,2-Diisoheptadecanoyl-sn-glycerol + ATP ⇌ ADP + 1,2-diisoheptadecanoyl-sn-glycerol 3-phosphate | cytosol | 2.7.1.107 | CDC61962.1 | -
isoheptadecanoyl-phosphatidate cytidylyltransferase | CTP + 1,2-diisoheptadecanoyl-sn-glycerol 3-phosphate → PPi + H+ + CDP-1,2-diisoheptadecanoylglycerol | cytosol | 2.7.7.41 | CDC61907.1 | -
isopentadecanoyl-lipoteichoic acid synthesis (n=24), linked, N-acetylglucosamine substituted | Isopentadecanoyllipoteichoic acid (n=24), linked, unsubstituted + 24 UDP-N-acetylglucosamine ⇌ Isopentadecanoyllipoteichoic acid (n=24), linked, N-acetyl-D-glucosamine + 24 UDP | cytosol | 2.7.8.- | CDC62175.1 | -
9-methyl-3-oxo-decanoyl-ACP:NADP+ oxidoreductase | 9-methyl-3-oxo-decanoyl-ACP + NADPH + H+ ⇌ 9-methyl-3-hydroxy-decanoyl-ACP + NADP | cytosol | 1.1.1.0 | CDC61009.1 | -
FACOAL140(ISO) | fa1 + ATP + CoA → PPi + AMP + fa1coa | cytosol | 6.2.1.3 | CDC61161.1 or CDC60708.1 | -
isotetradecanoyl-1-acylglycerol-3-phosphate O-acyltransferase | fa1coa + 1-isotetradecanoyl-sn-glycerol 3-phosphate → CoA + H+ + 1,2-diisotetradecanoyl-sn-glycerol 3-phosphate | cytosol | 2.3.1.51 | CDC60709.1 | -
isotetradecanoyl-phosphatidate cytidylyltransferase | 1,2-diisotetradecanoyl-sn-glycerol 3-phosphate + CTP → CDP-1,2-diisotetradecanoylglycerol + PPi + H+ | cytosol | 2.7.7.41 | CDC61907.1 | -
isotetradecanoyl-Diacylglycerol kinase | 1,2-Diisotetradecanoyl-sn-glycerol + ATP ⇌ ADP + 1,2-diisotetradecanoyl-sn-glycerol 3-phosphate | cytosol | 2.7.1.107 | CDC61962.1 | -
1-octadecanoyl-sn-glycerol 3-phosphate O-acyltransferase (n-C18:0) | Octadecanoyl-ACP + 2 H+ + 1-octadecanoyl-sn-glycerol 3-phosphate → ACP + 1,2-dioctadecanoyl-sn-glycerol 3-phosphate | cytosol | 2.3.1.51 | CDC60709.1 | -
1-hexadec-7-enoyl-sn-glycerol 3-phosphate O-acyltransferase (n-C16:1) | Hexadecenoyl-ACP + 1-hexadec-9-enoyl-sn-glycerol 3-phosphate + H+ → ACP + 1,2-dihexadec-9-enoyl-sn-glycerol 3-phosphate | cytosol | 2.3.1.51 | CDC60709.1 | -
CDP-diacylglycerol synthetase (n-C16:1) | 1,2-dihexadec-9-enoyl-sn-glycerol 3-phosphate + CTP → CDP-1,2-dihexadec-9-enoylglycerol + PPi + H+ | cytosol | 2.7.7.41 | CDC61907.1 | -
FACOAL170(ISO) | fa11 + ATP + CoA → PPi + AMP + fa11coa | cytosol | 6.2.1.3 | CDC61161.1 or CDC60708.1 | -
isoheptadecanoyl-1-acylglycerol-3-phosphate O-acyltransferase | fa11coa + 1-isoheptadecanoyl-sn-glycerol 3-phosphate → 1,2-diisoheptadecanoyl-sn-glycerol 3-phosphate + CoA + H+ | cytosol | 2.3.1.51 | CDC60709.1 | -
FACOAL150(ISO) | fa3 + ATP + CoA → PPi + AMP + fa3coa | cytosol | 6.2.1.3 | CDC61161.1 or CDC60708.1 | -
isopentadecanoyl-1-acylglycerol-3-phosphate O-acyltransferase | fa3coa + 1-isopentadecanoyl-sn-glycerol 3-phosphate → CoA + H+ + 1,2-diisopentadecanoyl-sn-glycerol 3-phosphate | cytosol | 2.3.1.51 | CDC60709.1 | -
isohexadecanoyl-lipoteichoic acid synthesis (n=24), linked, N-acetylglucosamine substituted | Isohexadecanoyllipoteichoic acid (n=24), linked, unsubstituted + 24 UDP-N-acetylglucosamine ⇌ Isohexadecanoyllipoteichoic acid (n=24), linked, N-acetyl-D-glucosamine + 24 UDP | cytosol | 2.7.8.- | CDC62175.1 | -
murein D,D-endopeptidase (murein4px4px4p) (periplasm) | three disacharide linked murein units (tetrapeptide crosslinked tetrapeptide (A2pm->D-ala) & tetrapeptide corsslinked tetrapeptide (A2pm->D-ala)) (middle of chain) + H2O ⇌ three disacharide linked murein units (tetrapeptide crosslinked tetrapeptide (A2pm->D-ala), one uncrosslinked tetrapaptide) (middle of chain) | cytosol | - | CDC61682.1 or CDC61560.1 or CDC61543.1 or CDC61691.1 or CDC62001.1 or CDC61708.1 or CDC61544.1 | -
myristoyl-1-acylglycerol-3-phosphate O-acyltransferase | Myristoyl-CoA + H+ + 1-tetradecanoyl-sn-glycerol 3-phosphate → CoA + 1,2-ditetradecanoyl-sn-glycerol 3-phosphate | cytosol | 2.3.1.51 | CDC60709.1 | -
diacylglycerol kinase (n-C12:0) | 1,2-Diacyl-sn-glycerol didodecanoyl + ATP → ADP + 1,2-didodecanoyl-sn-glycerol 3-phosphate | cytosol | 2.7.1.107 | CDC61962.1 | -
6-methyl-3-oxo-heptanoyl-ACP:NADP+ oxidoreductase | 6-methyl-3-oxo-heptanoyl-ACP + NADPH + H+ ⇌ 6-methyl-3-hydroxy-heptanoyl-ACP + NADP | cytosol | 1.1.1.0 | CDC61009.1 | -
adenylate kinase (Inorganic triphosphate) | AMP + Triphosphate ⇌ ADP + PPi | cytosol | - | CDC62078.1 | -
8-methyl-3-oxo-decanoyl-ACP:NADP+ oxidoreductase | 8-methyl-3-oxo-decanoyl-ACP + NADPH + H+ ⇌ 8-methyl-3-hydroxy-decanoyl-ACP + NADP | cytosol | 1.1.1.0 | CDC61009.1 | -
4-methyl-3-oxo-hexanoyl-ACP:NADP+ oxidoreductase | 4-methyl-3-oxo-hexanoyl-ACP + NADPH + H+ ⇌ 4-methyl-3-hydroxy-hexanoyl-ACP + NADP | cytosol | 1.1.1.0 | CDC61009.1 | -
myristoyl-lipoteichoic acid synthesis (n=24), linked, N-acetylglucosamine substituted | Myristoyllipoteichoic acid (n=24), linked, unsubstituted + 24 UDP-N-acetylglucosamine ⇌ Myristoyllipoteichoic acid (n=24), linked, N-acetyl-D-glucosamine + 24 UDP | cytosol | 2.7.8.- | CDC62175.1 | -
Cystathionine L-homocysteine-lyase (deaminating) | Cystathionine + H2O → Homocysteine + NH3 + Pyruvate | cytosol | 4.4.1.8 | CDC62137.1 | -
10-methyl-3-oxo-dodecanoyl-ACP:NADP+ oxidoreductase | 10-methyl-3-oxo-dodecanoyl-ACP + NADPH + H+ ⇌ 10-methyl-3-hydroxy-dodecanoyl-ACP + NADP | cytosol | 1.1.1.0 | CDC61009.1 | -
12-methyl-3-oxo-tridecanoyl-ACP:NADP+ oxidoreductase | 12-methyl-3-oxo-tridecanoyl-ACP + NADPH + H+ ⇌ 12-methyl-3-hydroxy-tridecanoyl-ACP + NADP | cytosol | 1.1.1.0 | CDC61009.1 | -
isotetradecanoyl-lipoteichoic acid synthesis (n=24), linked, N-acetylglucosamine substituted | Isotetradecanoyllipoteichoic acid (n=24), linked, unsubstituted + 24 UDP-N-acetylglucosamine ⇌ Isotetradecanoyllipoteichoic acid (n=24), linked, N-acetyl-D-glucosamine + 24 UDP | cytosol | 2.7.8.- | CDC62175.1 | -
fatty-acid--CoA ligase (octadecenoate) | octadecenoate + ATP + CoA → Octadecenoyl-CoA + PPi + AMP | cytosol | - | CDC61161.1 or CDC60708.1 | -
palmitoyl-1-acylglycerol-3-phosphate O-acyltransferase | Palmitoyl-CoA + 1-hexadecanoyl-sn-glycerol 3-phosphate → CoA + 1,2-dihexadecanoyl-sn-glycerol 3-phosphate | cytosol | 2.3.1.51 | CDC60709.1 | -
diacylglycerol kinase (n-C14:0) | 1,2-Diacyl-sn-glycerol ditetradecanoyl + ATP → ADP + 1,2-ditetradecanoyl-sn-glycerol 3-phosphate | cytosol | 2.7.1.107 | CDC61962.1 | -
diacylglycerol kinase (n-C16:1) | 1,2-Diacyl-sn-glycerol dihexadec-9-enoyl + ATP → ADP + 1,2-dihexadec-9-enoyl-sn-glycerol 3-phosphate | cytosol | 2.7.1.107 | CDC61962.1 | -
rxn04132 | 5-Hydroxyisourate + H2O → CO2 + H+ + (R)-Allantoin | cytosol | - | - | -
rxn04133 | H2O + 5-Hydroxyisourate → Allantoin + CO2 + H+ | cytosol | - | - | -
RXN-13329 | NH3 + Glyoxalate → Iminoglycine + H2O | cytosol | - | - | -
rxn12008 | Isopentenyldiphosphate + all-trans-Heptaprenyl diphosphate → Farnesylfarnesylgeraniol + PPi + H+ | cytosol | 2.5.1.- | - | -
O-Succinylbenzoyl-CoA 1,4-dihydroxy-2-naphthoate-lyase | Succinylbenzoyl-CoA → CoA + 1-4-Dihydroxy-2-naphthoate | cytosol | 4.1.3.36 | - | -
biotin synthase | 2 S + Dethiobiotin → H2S + H+ + BIOT | cytosol | - | - | -
rxn00625 | S + Sulfite → H2S2O3 | cytosol | - | - | -
nitrite Reductase (Menaquinole-8, periplasm) | 2 H2O + NH3 + 3 Menaquinone 8 → 2 H+ + Nitrite + 3 Menaquinol 8 | cytosol | - | - | -
nitrite Reductase (Ubiquinole-8, periplasm) | 3 Ubiquinol-8 + 2 H+ + Nitrite → 2 H2O + NH3 + 3 Ubiquinone-8 | cytosol | - | - | -
Adenosine 3',5'-bisphosphate 3'-phosphohydrolase | H2O + Adenosine 3-5-bisphosphate → Phosphate + AMP | cytosol | 3.1.3.7 | - | -
D-glucose-6-phosphate aldose-ketose-isomerase | D-glucose-6-phosphate → D-fructose-6-phosphate | cytosol | 5.3.1.9 | - | -
diphosphate:D-fructose-6-phosphate 1-phosphotransferase | PPi + D-fructose-6-phosphate → Phosphate + H+ + D-fructose-1,6-bisphosphate | cytosol | 2.7.1.90 | - | -
CDP-glycerol:poly(glycerophosphate) glycerophosphotransferase | 45 CDPglycerol + N-Acetyl-beta-D-mannosaminyl-1,4-N-acetyl-D- glucosaminyldiphosphoundecaprenol → 45 CMP + 45 H+ + Prenol-45n teichoic acid | cytosol | 2.7.8.12 | - | -
riboflavin synthase alpha chain | 5-Amino-6--5-phosphoribitylaminouracil + 4--1-D-Ribitylamino-5-aminouracil → Phosphate + 2 6-7-Dimethyl-8--1-D-ribityllumazine | cytosol | - | - | -
RXN-7678 | Chlorophyll b + NADP → 7(1)-Hydroxychlorophyll a + NADPH + O2 | cytosol | - | - | -
fumarate reductase | Succinate + Menaquinone 8 → Fumarate + Menaquinol 8 | cytosol | 1.3.99.1 | - | -
fumarate reductase | Fumarate + 2-Demethylmenaquinol 8 → Succinate + 2-Demethylmenaquinone 8 | cytosol | 1.3.99.1 | - | -